Nicotinate and nicotinamide metabolism in Latilactobacillus sakei
Subsystem of Lactobacillus sakei strain FLEC01 (Tjmoutinho/Lactobacillus), a genome-scale metabolic model of Latilactobacillus sakei. It holds 10 reactions and 8 genes.
The model file names no subsystems; reactions are grouped by the subsystem or pathway that their identifiers have in BiGG, VMH, KEGG or MetaCyc, so a group may be only a fragment of its pathway.

reaction | equation | compartment | EC | gene rule | PMID
N-Ribosylnicotinamide:orthophosphate ribosyltransferase | Phosphate + N-Ribosylnicotinamide <=> H+ + Nicotinamide + Ribose 1-phosphate | cytosol | 2.4.2.1 | 1599__SBML_DOTESBML_DOT__peg_._804 | -
Nicotinamide amidohydrolase | H2O + Nicotinamide => NH3 + Niacin | cytosol | 3.5.1.19, 3.5.1.4 | 1599__SBML_DOTESBML_DOT__peg_._1789 | -
Nicotinate D-ribonucleoside:orthophosphate ribosyltransferase | Phosphate + Nicotinate D-ribonucleoside <=> H+ + Niacin + Ribose 1-phosphate | cytosol | 2.4.2.1 | 1599__SBML_DOTESBML_DOT__peg_._804 | -
Nicotinate D-ribonucleotide:diphosphate phosphoribosyltransferase | PPi + Nicotinate ribonucleotide <=> PRPP + Niacin | cytosol | 2.4.2.11 | 1599__SBML_DOTESBML_DOT__peg_._1580 | -
Nicotinate-nucleotide:pyrophosphate phosphoribosyltransferase (carboxylating) | H+ + PRPP + Quinolinate => CO2 + PPi + Nicotinate ribonucleotide | cytosol | 2.4.2.19 | 1599__SBML_DOTESBML_DOT__peg_._1567 | -
ATP:nicotinamide-nucleotide adenylyltransferase | ATP + Nicotinate ribonucleotide <=> PPi + Deamido-NAD | cytosol | 2.7.7.1, 2.7.7.18 | 1599__SBML_DOTESBML_DOT__peg_._1407 or 1599__SBML_DOTESBML_DOT__peg_._1407 | -
deamido-NAD+:ammonia ligase (AMP-forming) | ATP + NH3 + Deamido-NAD => NAD + PPi + AMP + 2 H+ | cytosol | 6.3.1.5, 6.3.5.1 | 1599__SBML_DOTESBML_DOT__peg_._1579 | -
ATP:N-ribosylnicotinamide 5'-phosphotransferase | ATP + N-Ribosylnicotinamide <=> ADP + H+ + Nicotinamide ribonucleotide | cytosol | 2.7.1.22 | 1599__SBML_DOTESBML_DOT__peg_._1248 | -
ATP:nicotinamide-nucleotide adenylyltransferase | ATP + Nicotinamide ribonucleotide <=> NAD + PPi | cytosol | 2.7.7.1, 2.7.7.18 | 1599__SBML_DOTESBML_DOT__peg_._1407 | -
ATP:NAD+ 2'-phosphotransferase | ATP + NAD <=> NADP + ADP + H+ | cytosol | 2.7.1.23 | 1599__SBML_DOTESBML_DOT__peg_._1461 | -

Genes: 1599__SBML_DOTESBML_DOT__peg_._1567, 1599__SBML_DOTESBML_DOT__peg_._1789, 1599__SBML_DOTESBML_DOT__peg_._1407, 1599__SBML_DOTESBML_DOT__peg_._804, 1599__SBML_DOTESBML_DOT__peg_._1580, 1599__SBML_DOTESBML_DOT__peg_._1248, 1599__SBML_DOTESBML_DOT__peg_._1461, 1599__SBML_DOTESBML_DOT__peg_._1579